Thiamine metabolism in Gardnerella vaginalis
Subsystem of 2702.511 (emmamglass/bacterialvaginosis_interactions), a genome-scale metabolic model of Gardnerella vaginalis. It holds 3 reactions and 2 genes.
The model file names no subsystems; reactions are grouped by the subsystem or pathway that their identifiers have in BiGG, VMH, KEGG or MetaCyc, so a group may be only a fragment of its pathway.
Identifiers like psuu:Psuf_007680 are KEGG genes, often of other species, which seem to stand in for this genome's matching genes.

1. Rxnqt-4191.D, EC 3.1.3.-, 3.1.3.100, 3.1.3.2
   Thiamine phosphate + H2O -> Thiamin + Phosphate + H+  (cytosol)
   Genes: psuu:Psuf_007680

2. Thiamine Pyrophosphokinase, EC 2.7.6.2
   ATP + Thiamin <-> AMP + TPP + H+  (cytosol)
   Genes: gvg:HMPREF0421_21167

3. Thiamin Diphosphate Phosphohydrolase, EC 3.6.1.15
   TPP + H2O <-> Phosphate + H+ + Thiamine phosphate  (cytosol)
   Genes: psuu:Psuf_007680

Genes: psuu:Psuf_007680, gvg:HMPREF0421_21167